Starch and sucrose metabolism in Neisseria mucosa ATCC 25996
Subsystem of AGORA 1.03 Neisseria mucosa ATCC 25996, a genome-scale metabolic model of Neisseria mucosa ATCC 25996. It holds 5 reactions and 2 genes.

- Water + Sucrose 6-phosphate -> D-Fructose + D-Glucose 6-phosphate in the cytosol. beta-fructofuranosidase (EC 3.2.1.26), no gene assigned.
- Glycogen + hydrogenphosphate -> D-Glucose 1-phosphate in the cytosol. glycogen phosphorylase, encoded by g.2185.peg.2385.
- Water + Maltose 6-phosphate -> D-Glucose 6-phosphate + D-glucose in the cytosol. maltose-6-phosphate hydrolase, no gene assigned.
- Maltose + hydrogenphosphate <-> beta D-Glucose 1-phosphate + D-glucose in the cytosol. Maltose phosphorylase, encoded by g.2185.peg.2365 and g.2185.peg.2365.
- hydrogenphosphate + Trehalose <-> beta D-Glucose 1-phosphate + D-glucose in the cytosol. alpha,alpha-Trehalose:orthophosphate beta-D-glucosyltransferase, encoded by g.2185.peg.2365 and g.2185.peg.2365.

Genes: g.2185.peg.2385, g.2185.peg.2365